Fatty acid metabolism - Photobacterium sp. CCB-ST2H9
KEGG pathway phot01212
Organism: Photobacterium sp. CCB-ST2H9 (Prokaryotes > Bacteria > other Gammaproteobacteria > Photobacterium)
Projected from a reference pathway through KEGG orthologs, so not all of it need apply to this organism.
Only part of this genome's gene assignments is listed here.
Class: Pathway map

[Fatty acid biosynthesis, elongation (module M00083, complete in this genome)]
Step 1: Acetyl-[acyl-carrier protein] + Malonyl-[acyl-carrier protein] => Acetoacetyl-[acp]. Acetyl-[acyl-carrier protein] + Malonyl-[acyl-carrier protein] <=> Acetoacetyl-[acp] + CO2 + Acyl-carrier protein (R04355, EC 2.3.1.179, 2.3.1.41). Catalysed by 3-oxoacyl-[acyl-carrier-protein] synthase I: fabB (L4174_012000); 3-oxoacyl-[acyl-carrier-protein] synthase II: fabF (L4174_011235).
Step 2: Acetoacetyl-[acp] => (3R)-3-Hydroxybutanoyl-[acyl-carrier protein]. (3R)-3-Hydroxybutanoyl-[acyl-carrier protein] + NADP+ <=> Acetoacetyl-[acp] + NADPH + H+ (R04533, EC 1.1.1.100). Catalysed by 3-oxoacyl-[acyl-carrier protein] reductase: L4174_018480.
Step 3: (3R)-3-Hydroxybutanoyl-[acyl-carrier protein] => But-2-enoyl-[acyl-carrier protein]. (3R)-3-Hydroxybutanoyl-[acyl-carrier protein] <=> But-2-enoyl-[acyl-carrier protein] + H2O (R04428, EC 4.2.1.59). Catalysed by 3-hydroxyacyl-[acyl-carrier protein] dehydratase / trans-2-decenoyl-[acyl-carrier protein] isomerase: fabA (L4174_008265); 3-hydroxyacyl-[acyl-carrier-protein] dehydratase: fabZ (L4174_003235).
Step 4: But-2-enoyl-[acyl-carrier protein] => Butyryl-[acp]. Butyryl-[acp] + NAD+ <=> But-2-enoyl-[acyl-carrier protein] + NADH + H+ (R04429, EC 1.3.1.9). Catalysed by enoyl-[acyl-carrier protein] reductase / trans-2-enoyl-CoA reductase (NAD+): L4174_010360.
Step 5: Butyryl-[acp] + Malonyl-[acyl-carrier protein] => 3-Oxohexanoyl-[acp]. Butyryl-[acp] + Malonyl-[acyl-carrier protein] <=> 3-Oxohexanoyl-[acp] + CO2 + Acyl-carrier protein (R04952, EC 2.3.1.179, 2.3.1.41). Catalysed by 3-oxoacyl-[acyl-carrier-protein] synthase I: fabB; 3-oxoacyl-[acyl-carrier-protein] synthase II: fabF.
Step 6: 3-Oxohexanoyl-[acp] => (3R)-3-Hydroxyhexanoyl-[acyl-carrier protein]. (3R)-3-Hydroxyhexanoyl-[acyl-carrier protein] + NADP+ <=> 3-Oxohexanoyl-[acp] + NADPH + H+ (R04953, EC 1.1.1.100). Catalysed by 3-oxoacyl-[acyl-carrier protein] reductase: L4174_018480.
Step 7: (3R)-3-Hydroxyhexanoyl-[acyl-carrier protein] => trans-Hex-2-enoyl-[acp]. (3R)-3-Hydroxyhexanoyl-[acyl-carrier protein] <=> trans-Hex-2-enoyl-[acp] + H2O (R04954, EC 4.2.1.59). Catalysed by 3-hydroxyacyl-[acyl-carrier protein] dehydratase / trans-2-decenoyl-[acyl-carrier protein] isomerase: fabA; 3-hydroxyacyl-[acyl-carrier-protein] dehydratase: fabZ.
Step 8: trans-Hex-2-enoyl-[acp] => Hexanoyl-[acp]. Hexanoyl-[acp] + NAD+ <=> trans-Hex-2-enoyl-[acp] + NADH + H+ (R04955, EC 1.3.1.9). Catalysed by enoyl-[acyl-carrier protein] reductase / trans-2-enoyl-CoA reductase (NAD+): L4174_010360.
Step 9: Hexanoyl-[acp] + Malonyl-[acyl-carrier protein] => 3-Oxooctanoyl-[acp]. Hexanoyl-[acp] + Malonyl-[acyl-carrier protein] <=> 3-Oxooctanoyl-[acp] + CO2 + Acyl-carrier protein (R04957, EC 2.3.1.179, 2.3.1.41). Catalysed by 3-oxoacyl-[acyl-carrier-protein] synthase I: fabB; 3-oxoacyl-[acyl-carrier-protein] synthase II: fabF.
Step 10: 3-Oxooctanoyl-[acp] => (3R)-3-Hydroxyoctanoyl-[acyl-carrier protein]. (3R)-3-Hydroxyoctanoyl-[acyl-carrier protein] + NADP+ <=> 3-Oxooctanoyl-[acp] + NADPH + H+ (R04536, EC 1.1.1.100). Catalysed by 3-oxoacyl-[acyl-carrier protein] reductase: L4174_018480.
Step 11: (3R)-3-Hydroxyoctanoyl-[acyl-carrier protein] => trans-Oct-2-enoyl-[acp]. (3R)-3-Hydroxyoctanoyl-[acyl-carrier protein] <=> trans-Oct-2-enoyl-[acp] + H2O (R04537, EC 4.2.1.59). Catalysed by 3-hydroxyacyl-[acyl-carrier protein] dehydratase / trans-2-decenoyl-[acyl-carrier protein] isomerase: fabA; 3-hydroxyacyl-[acyl-carrier-protein] dehydratase: fabZ.
Step 12: trans-Oct-2-enoyl-[acp] => Octanoyl-[acp]. Octanoyl-[acp] + NAD+ <=> trans-Oct-2-enoyl-[acp] + NADH + H+ (R04958, EC 1.3.1.9). Catalysed by enoyl-[acyl-carrier protein] reductase / trans-2-enoyl-CoA reductase (NAD+): L4174_010360.
Step 13: Octanoyl-[acp] + Malonyl-[acyl-carrier protein] => 3-Oxodecanoyl-[acp]. Octanoyl-[acp] + Malonyl-[acyl-carrier protein] <=> 3-Oxodecanoyl-[acp] + CO2 + Acyl-carrier protein (R04960, EC 2.3.1.179, 2.3.1.41). Catalysed by 3-oxoacyl-[acyl-carrier-protein] synthase I: fabB; 3-oxoacyl-[acyl-carrier-protein] synthase II: fabF.
Step 14: 3-Oxodecanoyl-[acp] => (3R)-3-Hydroxydecanoyl-[acyl-carrier protein]. (3R)-3-Hydroxydecanoyl-[acyl-carrier protein] + NADP+ <=> 3-Oxodecanoyl-[acp] + NADPH (R04534, EC 1.1.1.100). Catalysed by 3-oxoacyl-[acyl-carrier protein] reductase: L4174_018480.
Step 15: (3R)-3-Hydroxydecanoyl-[acyl-carrier protein] => trans-Dec-2-enoyl-[acp]. (3R)-3-Hydroxydecanoyl-[acyl-carrier protein] <=> trans-Dec-2-enoyl-[acp] + H2O (R04535, EC 4.2.1.59). Catalysed by 3-hydroxyacyl-[acyl-carrier protein] dehydratase / trans-2-decenoyl-[acyl-carrier protein] isomerase: fabA; 3-hydroxyacyl-[acyl-carrier-protein] dehydratase: fabZ.
Step 16: trans-Dec-2-enoyl-[acp] => Decanoyl-[acp]. Decanoyl-[acp] + NAD+ <=> trans-Dec-2-enoyl-[acp] + NADH + H+ (R04961, EC 1.3.1.9). Catalysed by enoyl-[acyl-carrier protein] reductase / trans-2-enoyl-CoA reductase (NAD+): L4174_010360.
Step 17: Decanoyl-[acp] + Malonyl-[acyl-carrier protein] => 3-Oxododecanoyl-[acp]. Decanoyl-[acp] + Malonyl-[acyl-carrier protein] <=> 3-Oxododecanoyl-[acp] + CO2 + Acyl-carrier protein (R04963, EC 2.3.1.179, 2.3.1.41). Catalysed by 3-oxoacyl-[acyl-carrier-protein] synthase I: fabB; 3-oxoacyl-[acyl-carrier-protein] synthase II: fabF.
Step 18: 3-Oxododecanoyl-[acp] => (3R)-3-Hydroxydodecanoyl-[acyl-carrier protein]. (3R)-3-Hydroxydodecanoyl-[acyl-carrier protein] + NADP+ <=> 3-Oxododecanoyl-[acp] + NADPH + H+ (R04964, EC 1.1.1.100). Catalysed by 3-oxoacyl-[acyl-carrier protein] reductase: L4174_018480.
Step 19: (3R)-3-Hydroxydodecanoyl-[acyl-carrier protein] => trans-Dodec-2-enoyl-[acp]. (3R)-3-Hydroxydodecanoyl-[acyl-carrier protein] <=> trans-Dodec-2-enoyl-[acp] + H2O (R04965, EC 4.2.1.59). Catalysed by 3-hydroxyacyl-[acyl-carrier protein] dehydratase / trans-2-decenoyl-[acyl-carrier protein] isomerase: fabA; 3-hydroxyacyl-[acyl-carrier-protein] dehydratase: fabZ.
Step 20: trans-Dodec-2-enoyl-[acp] => Dodecanoyl-[acyl-carrier protein]. Dodecanoyl-[acyl-carrier protein] + NAD+ <=> trans-Dodec-2-enoyl-[acp] + NADH + H+ (R04724, EC 1.3.1.9). Catalysed by enoyl-[acyl-carrier protein] reductase / trans-2-enoyl-CoA reductase (NAD+): L4174_010360.
Step 21: Dodecanoyl-[acyl-carrier protein] + Malonyl-[acyl-carrier protein] => 3-Oxotetradecanoyl-[acp]. Dodecanoyl-[acyl-carrier protein] + Malonyl-[acyl-carrier protein] <=> 3-Oxotetradecanoyl-[acp] + CO2 + Acyl-carrier protein (R04726, EC 2.3.1.179, 2.3.1.41). Catalysed by 3-oxoacyl-[acyl-carrier-protein] synthase I: fabB; 3-oxoacyl-[acyl-carrier-protein] synthase II: fabF.
Step 22: 3-Oxotetradecanoyl-[acp] => (3R)-3-Hydroxytetradecanoyl-[acyl-carrier protein]. (3R)-3-Hydroxytetradecanoyl-[acyl-carrier protein] + NADP+ <=> 3-Oxotetradecanoyl-[acp] + NADPH + H+ (R04566, EC 1.1.1.100). Catalysed by 3-oxoacyl-[acyl-carrier protein] reductase: L4174_018480.
Step 23: (3R)-3-Hydroxytetradecanoyl-[acyl-carrier protein] => trans-Tetradec-2-enoyl-[acp]. (3R)-3-Hydroxytetradecanoyl-[acyl-carrier protein] <=> trans-Tetradec-2-enoyl-[acp] + H2O (R04568, EC 4.2.1.59). Catalysed by 3-hydroxyacyl-[acyl-carrier protein] dehydratase / trans-2-decenoyl-[acyl-carrier protein] isomerase: fabA; 3-hydroxyacyl-[acyl-carrier-protein] dehydratase: fabZ.
Step 24: trans-Tetradec-2-enoyl-[acp] => Tetradecanoyl-[acp]. Tetradecanoyl-[acp] + NAD+ <=> trans-Tetradec-2-enoyl-[acp] + NADH + H+ (R04966, EC 1.3.1.9). Catalysed by enoyl-[acyl-carrier protein] reductase / trans-2-enoyl-CoA reductase (NAD+): L4174_010360.
Step 25: Tetradecanoyl-[acp] + Malonyl-[acyl-carrier protein] => 3-Oxohexadecanoyl-[acp]. Tetradecanoyl-[acp] + Malonyl-[acyl-carrier protein] <=> 3-Oxohexadecanoyl-[acp] + CO2 + Acyl-carrier protein (R04968, EC 2.3.1.179, 2.3.1.41). Catalysed by 3-oxoacyl-[acyl-carrier-protein] synthase I: fabB; 3-oxoacyl-[acyl-carrier-protein] synthase II: fabF.
Step 26: 3-Oxohexadecanoyl-[acp] => (3R)-3-Hydroxypalmitoyl-[acyl-carrier protein]. (3R)-3-Hydroxypalmitoyl-[acyl-carrier protein] + NADP+ <=> 3-Oxohexadecanoyl-[acp] + NADPH + H+ (R04543, EC 1.1.1.100). Catalysed by 3-oxoacyl-[acyl-carrier protein] reductase: L4174_018480.
Step 27: (3R)-3-Hydroxypalmitoyl-[acyl-carrier protein] => trans-Hexadec-2-enoyl-[acp]. (3R)-3-Hydroxypalmitoyl-[acyl-carrier protein] <=> trans-Hexadec-2-enoyl-[acp] + H2O (R04544, EC 4.2.1.59). Catalysed by 3-hydroxyacyl-[acyl-carrier protein] dehydratase / trans-2-decenoyl-[acyl-carrier protein] isomerase: fabA; 3-hydroxyacyl-[acyl-carrier-protein] dehydratase: fabZ.
Step 28: trans-Hexadec-2-enoyl-[acp] => Hexadecanoyl-[acp]. Hexadecanoyl-[acp] + NAD+ <=> trans-Hexadec-2-enoyl-[acp] + NADH + H+ (R04969, EC 1.3.1.9). Catalysed by enoyl-[acyl-carrier protein] reductase / trans-2-enoyl-CoA reductase (NAD+): L4174_010360.

[beta-Oxidation (module M00087, complete in this genome)]
Step 1: Palmitoyl-CoA => trans-Hexadec-2-enoyl-CoA. Reaction R01279.
Step 2: trans-Hexadec-2-enoyl-CoA <=> (S)-3-Hydroxyhexadecanoyl-CoA. (S)-3-Hydroxyhexadecanoyl-CoA <=> trans-Hexadec-2-enoyl-CoA + H2O (R04738, EC 4.2.1.17). Catalysed by 3-hydroxyacyl-CoA dehydrogenase / enoyl-CoA hydratase / 3-hydroxybutyryl-CoA epimerase: fadJ (L4174_004590); 3-hydroxyacyl-CoA dehydrogenase / enoyl-CoA hydratase / 3-hydroxybutyryl-CoA epimerase / enoyl-CoA isomerase: fadB (L4174_000095).
Step 3: (S)-3-Hydroxyhexadecanoyl-CoA <=> 3-Oxopalmitoyl-CoA. (S)-3-Hydroxyhexadecanoyl-CoA + NAD+ <=> 3-Oxopalmitoyl-CoA + NADH + H+ (R04737, EC 1.1.1.35). Catalysed by 3-hydroxyacyl-CoA dehydrogenase / enoyl-CoA hydratase / 3-hydroxybutyryl-CoA epimerase: fadJ; 3-hydroxyacyl-CoA dehydrogenase / enoyl-CoA hydratase / 3-hydroxybutyryl-CoA epimerase / enoyl-CoA isomerase: fadB.
Step 4: 3-Oxopalmitoyl-CoA <=> Tetradecanoyl-CoA + Acetyl-CoA. Tetradecanoyl-CoA + Acetyl-CoA <=> CoA + 3-Oxopalmitoyl-CoA (R03991, EC 2.3.1.16). Catalysed by acetyl-CoA acyltransferase: fadA (L4174_000090), fadI (L4174_004585).
Step 5: Tetradecanoyl-CoA => trans-Tetradec-2-enoyl-CoA. Reaction R03990.
Step 6: trans-Tetradec-2-enoyl-CoA <=> (S)-3-Hydroxytetradecanoyl-CoA. (S)-3-Hydroxytetradecanoyl-CoA <=> trans-Tetradec-2-enoyl-CoA + H2O (R04740, EC 4.2.1.17). Catalysed by 3-hydroxyacyl-CoA dehydrogenase / enoyl-CoA hydratase / 3-hydroxybutyryl-CoA epimerase: fadJ; 3-hydroxyacyl-CoA dehydrogenase / enoyl-CoA hydratase / 3-hydroxybutyryl-CoA epimerase / enoyl-CoA isomerase: fadB.
Step 7: (S)-3-Hydroxytetradecanoyl-CoA <=> 3-Oxotetradecanoyl-CoA. (S)-3-Hydroxytetradecanoyl-CoA + NAD+ <=> 3-Oxotetradecanoyl-CoA + NADH (R04739, EC 1.1.1.35). Catalysed by 3-hydroxyacyl-CoA dehydrogenase / enoyl-CoA hydratase / 3-hydroxybutyryl-CoA epimerase: fadJ; 3-hydroxyacyl-CoA dehydrogenase / enoyl-CoA hydratase / 3-hydroxybutyryl-CoA epimerase / enoyl-CoA isomerase: fadB.
Step 8: 3-Oxotetradecanoyl-CoA <=> Lauroyl-CoA + Acetyl-CoA. Lauroyl-CoA + Acetyl-CoA <=> CoA + 3-Oxotetradecanoyl-CoA (R03858, EC 2.3.1.16). Catalysed by acetyl-CoA acyltransferase: fadA, fadI.
Step 9: Lauroyl-CoA => 2-trans-Dodecenoyl-CoA. Reaction R03857.
Step 10: 2-trans-Dodecenoyl-CoA <=> (S)-3-Hydroxydodecanoyl-CoA. (S)-3-Hydroxydodecanoyl-CoA <=> 2-trans-Dodecenoyl-CoA + H2O (R04170, EC 4.2.1.17). Catalysed by 3-hydroxyacyl-CoA dehydrogenase / enoyl-CoA hydratase / 3-hydroxybutyryl-CoA epimerase: fadJ; 3-hydroxyacyl-CoA dehydrogenase / enoyl-CoA hydratase / 3-hydroxybutyryl-CoA epimerase / enoyl-CoA isomerase: fadB.
Step 11: (S)-3-Hydroxydodecanoyl-CoA <=> 3-Oxododecanoyl-CoA. (S)-3-Hydroxydodecanoyl-CoA + NAD+ <=> 3-Oxododecanoyl-CoA + NADH + H+ (R04741, EC 1.1.1.35). Catalysed by 3-hydroxyacyl-CoA dehydrogenase / enoyl-CoA hydratase / 3-hydroxybutyryl-CoA epimerase: fadJ; 3-hydroxyacyl-CoA dehydrogenase / enoyl-CoA hydratase / 3-hydroxybutyryl-CoA epimerase / enoyl-CoA isomerase: fadB.
Step 12: 3-Oxododecanoyl-CoA <=> Decanoyl-CoA + Acetyl-CoA. Decanoyl-CoA + Acetyl-CoA <=> CoA + 3-Oxododecanoyl-CoA (R04742, EC 2.3.1.16). Catalysed by acetyl-CoA acyltransferase: fadA, fadI.
Step 13: Decanoyl-CoA => trans-Dec-2-enoyl-CoA. Reaction R04754.
Step 14: trans-Dec-2-enoyl-CoA <=> (S)-Hydroxydecanoyl-CoA. (S)-Hydroxydecanoyl-CoA <=> trans-Dec-2-enoyl-CoA + H2O (R04744, EC 4.2.1.17). Catalysed by 3-hydroxyacyl-CoA dehydrogenase / enoyl-CoA hydratase / 3-hydroxybutyryl-CoA epimerase: fadJ; 3-hydroxyacyl-CoA dehydrogenase / enoyl-CoA hydratase / 3-hydroxybutyryl-CoA epimerase / enoyl-CoA isomerase: fadB.
Step 15: (S)-Hydroxydecanoyl-CoA <=> 3-Oxodecanoyl-CoA. Reaction R04743.
Step 16: 3-Oxodecanoyl-CoA <=> Octanoyl-CoA + Acetyl-CoA. Octanoyl-CoA + Acetyl-CoA <=> CoA + 3-Oxodecanoyl-CoA (R03778, EC 2.3.1.16). Catalysed by acetyl-CoA acyltransferase: fadA, fadI.
Step 17: Octanoyl-CoA => trans-Oct-2-enoyl-CoA. Reaction R03777.
Step 18: trans-Oct-2-enoyl-CoA <=> (S)-3-Hydroxyoctanoyl-CoA. (S)-3-Hydroxyoctanoyl-CoA <=> trans-Oct-2-enoyl-CoA + H2O (R04746, EC 4.2.1.17). Catalysed by 3-hydroxyacyl-CoA dehydrogenase / enoyl-CoA hydratase / 3-hydroxybutyryl-CoA epimerase: fadJ; 3-hydroxyacyl-CoA dehydrogenase / enoyl-CoA hydratase / 3-hydroxybutyryl-CoA epimerase / enoyl-CoA isomerase: fadB.
Step 19: (S)-3-Hydroxyoctanoyl-CoA <=> 3-Oxooctanoyl-CoA. (S)-3-Hydroxyoctanoyl-CoA + NAD+ <=> 3-Oxooctanoyl-CoA + NADH + H+ (R04745, EC 1.1.1.35). Catalysed by 3-hydroxyacyl-CoA dehydrogenase / enoyl-CoA hydratase / 3-hydroxybutyryl-CoA epimerase: fadJ; 3-hydroxyacyl-CoA dehydrogenase / enoyl-CoA hydratase / 3-hydroxybutyryl-CoA epimerase / enoyl-CoA isomerase: fadB.
Step 20: 3-Oxooctanoyl-CoA <=> Hexanoyl-CoA + Acetyl-CoA. Hexanoyl-CoA + Acetyl-CoA <=> CoA + 3-Oxooctanoyl-CoA (R04747, EC 2.3.1.16). Catalysed by acetyl-CoA acyltransferase: fadA, fadI.
Step 21: Hexanoyl-CoA => trans-Hex-2-enoyl-CoA. Reaction R04751.
Step 22: trans-Hex-2-enoyl-CoA <=> (S)-Hydroxyhexanoyl-CoA. (S)-Hydroxyhexanoyl-CoA <=> trans-Hex-2-enoyl-CoA + H2O (R04749, EC 4.2.1.17). Catalysed by 3-hydroxyacyl-CoA dehydrogenase / enoyl-CoA hydratase / 3-hydroxybutyryl-CoA epimerase: fadJ; 3-hydroxyacyl-CoA dehydrogenase / enoyl-CoA hydratase / 3-hydroxybutyryl-CoA epimerase / enoyl-CoA isomerase: fadB.
Step 23: (S)-Hydroxyhexanoyl-CoA <=> 3-Oxohexanoyl-CoA. (S)-Hydroxyhexanoyl-CoA + NAD+ <=> 3-Oxohexanoyl-CoA + NADH + H+ (R04748, EC 1.1.1.35). Catalysed by 3-hydroxyacyl-CoA dehydrogenase / enoyl-CoA hydratase / 3-hydroxybutyryl-CoA epimerase: fadJ; 3-hydroxyacyl-CoA dehydrogenase / enoyl-CoA hydratase / 3-hydroxybutyryl-CoA epimerase / enoyl-CoA isomerase: fadB.
Step 24: 3-Oxohexanoyl-CoA <=> Butanoyl-CoA + Acetyl-CoA. Acetyl-CoA + Butanoyl-CoA <=> CoA + 3-Oxohexanoyl-CoA (R01177, EC 2.3.1.16, 2.3.1.9). Catalysed by acetyl-CoA C-acetyltransferase: L4174_017755; acetyl-CoA acyltransferase: fadA, fadI.
Step 25: Butanoyl-CoA <=> Crotonoyl-CoA. Reaction R01175.
Step 26: Crotonoyl-CoA <=> (S)-3-Hydroxybutanoyl-CoA. (S)-3-Hydroxybutanoyl-CoA <=> Crotonoyl-CoA + H2O (R03026, EC 4.2.1.17). Catalysed by 3-hydroxyacyl-CoA dehydrogenase / enoyl-CoA hydratase / 3-hydroxybutyryl-CoA epimerase: fadJ; 3-hydroxyacyl-CoA dehydrogenase / enoyl-CoA hydratase / 3-hydroxybutyryl-CoA epimerase / enoyl-CoA isomerase: fadB.
Step 27: (S)-3-Hydroxybutanoyl-CoA <=> Acetoacetyl-CoA. (S)-3-Hydroxybutanoyl-CoA + NAD+ <=> Acetoacetyl-CoA + NADH + H+ (R01975, EC 1.1.1.35). Catalysed by 3-hydroxyacyl-CoA dehydrogenase / enoyl-CoA hydratase / 3-hydroxybutyryl-CoA epimerase: fadJ; 3-hydroxyacyl-CoA dehydrogenase / enoyl-CoA hydratase / 3-hydroxybutyryl-CoA epimerase / enoyl-CoA isomerase: fadB.
Step 28: Acetoacetyl-CoA <=> Acetyl-CoA. 2 Acetyl-CoA <=> CoA + Acetoacetyl-CoA (R00238, EC 2.3.1.16, 2.3.1.9). Catalysed by acetyl-CoA C-acetyltransferase: L4174_017755; acetyl-CoA acyltransferase: fadA, fadI.

[Fatty acid biosynthesis, initiation (module M00082, partly present)]
Step 1: Acetyl-CoA => Malonyl-CoA. ATP + Acetyl-CoA + HCO3- <=> ADP + Orthophosphate + Malonyl-CoA (R00742, EC 6.4.1.2). Catalysed by acetyl-CoA carboxylase, biotin carboxylase subunit: accC (L4174_015405); acetyl-CoA carboxylase carboxyl transferase subunit alpha: accA (L4174_003260); acetyl-CoA carboxylase carboxyl transferase subunit beta: accD (L4174_011975); acetyl-CoA carboxylase biotin carboxyl carrier protein: accB (L4174_015400).
Step 2: Malonyl-CoA => Malonyl-[acyl-carrier protein]. Malonyl-CoA + Acyl-carrier protein <=> CoA + Malonyl-[acyl-carrier protein] (R01626, EC 2.3.1.39). Catalysed by [acyl-carrier-protein] S-malonyltransferase: fabD (L4174_011250).
Step 3: From the substrate of step 1: Acetyl-CoA => Acetyl-[acyl-carrier protein]. Reaction R01624.
Step 4: Acetyl-[acyl-carrier protein] + Malonyl-[acyl-carrier protein] => Acetoacetyl-[acp]. Reaction R04355 (fabB, fabF), as in step 1 of module M00083.

[Further reactions]
Hexadecanoic acid => Palmitoyl-CoA. ATP + Hexadecanoic acid + CoA <=> AMP + Palmitoyl-CoA + Diphosphate (R01280, EC 6.2.1.3). Catalysed by long-chain-fatty-acid---CoA ligase: L4174_021395.
Hexadecanoyl-[acp] => 3-Oxostearoyl-[acp]. Hexadecanoyl-[acp] + Malonyl-[acyl-carrier protein] <=> 3-Oxostearoyl-[acp] + Acyl-carrier protein + CO2 (R07762, EC 2.3.1.179, 2.3.1.41). Catalysed by 3-oxoacyl-[acyl-carrier-protein] synthase I: fabB; 3-oxoacyl-[acyl-carrier-protein] synthase II: fabF.
3-Oxostearoyl-[acp] => (3R)-3-Hydroxyoctadecanoyl-[acyl-carrier protein]. 3-Oxostearoyl-[acp] + NADPH + H+ <=> (3R)-3-Hydroxyoctadecanoyl-[acyl-carrier protein] + NADP+ (R07763, EC 1.1.1.100). Catalysed by 3-oxoacyl-[acyl-carrier protein] reductase: L4174_018480.
(3R)-3-Hydroxyoctadecanoyl-[acyl-carrier protein] => (2E)-Octadecenoyl-[acp]. (3R)-3-Hydroxyoctadecanoyl-[acyl-carrier protein] <=> (2E)-Octadecenoyl-[acp] + H2O (R07764, EC 2.3.1.-, 4.2.1.-). Catalysed by 3-hydroxyacyl-[acyl-carrier-protein] dehydratase: fabZ.

[Modules complete in this genome]
beta-Oxidation, acyl-CoA synthesis (M00086)
Fatty acid biosynthesis, elongation (M00083)
beta-Oxidation (M00087)
